Cardiolipin Biosynthesis CL(i-12:0/i-24:0/a-15:0/i-13:0)[rac] (SMP0537044, PW566934)

Organism: Mus musculus
Category: Metabolite Pathway / Metabolic
Propagated by homology from PW519692

Description:
Cardiolipin (CL) is an important component of the inner mitochondrial membrane where it constitutes about 20% of the total lipid composition. It is essential for the optimal function of numerous enzymes that are involved in mitochondrial energy metabolism (Wikipedia). Cardiolipin biosynthesis occurs mainly in the mitochondria, but there also exists an alternative synthesis route for CDP-diacylglycerol that takes place in the endoplasmic reticulum. This second route may supplement this pathway. All membrane-localized enzymes are coloured dark green in the image. First, dihydroxyacetone phosphate (or glycerone phosphate) from glycolysis is used by the cytosolic enzyme glycerol-3-phosphate dehydrogenase [NAD(+)] to synthesize sn-glycerol 3-phosphate. Second, the mitochondrial outer membrane enzyme glycerol-3-phosphate acyltransferase esterifies an acyl-group to the sn-1 position of sn-glycerol 3-phosphate to form 1-acyl-sn-glycerol 3-phosphate (lysophosphatidic acid or LPA). Third, the enzyme 1-acyl-sn-glycerol-3-phosphate acyltransferase converts LPA into phosphatidic acid (PA or 1,2-diacyl-sn-glycerol 3-phosphate) by esterifying an acyl-group to the sn-2 position of the glycerol backbone. PA is then transferred to the inner mitochondrial membrane to continue cardiolipin synthesis. Fourth, magnesium-dependent phosphatidate cytidylyltransferase catalyzes the conversion of PA into CDP-diacylglycerol. Fifth, CDP-diacylglycerol--glycerol-3-phosphate 3-phosphatidyltransferase synthesizes phosphatidylglycerophosphate (PGP). Sixth, phosphatidylglycerophosphatase and protein-tyrosine phosphatase dephosphorylates PGP to form phosphatidylglycerol (PG). Last, cardiolipin synthase catalyzes the synthesis of cardiolipin by transferring a phosphatidyl group from a second CDP-diacylglycerol to PG. It requires a divalent metal cation cofactor.

Reactions among these elements:
1. Dihydroxyacetone phosphate + NADH => Glycerol 3-phosphate + NAD; catalysed by Glycerol-3-phosphate dehydrogenase [NAD(+)], cytoplasmic (Gpd1)
2. Isododecanoyl-CoA + Glycerol 3-phosphate => Coenzyme A + LysoPA(i-12:0/0:0); catalysed by Glycerol-3-phosphate acyltransferase
3. LysoPA(i-12:0/0:0) + Isotetracosanoyl-CoA => PA(i-12:0/i-24:0) + Coenzyme A; catalysed by 1-Acyl-sn-glycerol-3-phosphate acyltransferase epsilon
4. Cytidine triphosphate + PA(i-12:0/i-24:0) => Pyrophosphate + CDP-DG(i-12:0/i-24:0); catalysed by Phosphatidate cytidylyltransferase 2
5. CDP-DG(i-12:0/i-24:0) + Glycerol 3-phosphate => PGP(i-12:0/i-24:0) + Cytidine monophosphate; catalysed by CDP-diacylglycerol--glycerol-3-phosphate 3-phosphatidyltransferase, mitochondrial

Proteins:
Glycerol-3-phosphate dehydrogenase [NAD(+)], cytoplasmic (Gpd1, P13707); Glycerol-3-phosphate dehydrogenase [NAD(+)], cytoplasmic (Gpd1, Q5DTS5); 1-Acyl-sn-glycerol-3-phosphate acyltransferase epsilon (Agpat5, Q9D1E8); 1-acyl-sn-glycerol-3-phosphate acyltransferase epsilon (Agpat5, Q8CGN6); Phosphatidate cytidylyltransferase 2 (Cds2, Q99L43); Phosphatidate cytidylyltransferase 2 (Cds2, Q6NSU1); CDP-diacylglycerol--glycerol-3-phosphate 3-phosphatidyltransferase, mitochondrial (Pgs1, Q8BHF7); CDP-diacylglycerol--glycerol-3-phosphate 3-phosphatidyltransferase, mitochondrial (Pgs1, Q8R4R7); Phosphatidylglycerophosphatase and protein-tyrosine phosphatase 1 (Ptpmt1, Q66GT5); Phosphatidylglycerophosphatase and protein-tyrosine phosphatase 1 (Ptpmt1, Q9D622); Glycerol-3-phosphate acyltransferase; Cardiolipin synthase

Genes in the diagram:
Gpam, Crls1

Metabolites:
CDP-DG(a-15:0/i-13:0); CDP-DG(i-12:0/i-24:0); Coenzyme A; Cytidine monophosphate; Cytidine triphosphate; Dihydroxyacetone phosphate; Glycerol 3-phosphate; Hydrogen Ion; Isododecanoyl-CoA; Isotetracosanoyl-CoA; LysoPA(i-12:0/0:0); NAD; NADH; PA(i-12:0/i-24:0); PG(16:0/16:0); PGP(i-12:0/i-24:0); Phosphate; Pyrophosphate; Water

References:
PMID 3027100, PMID 3755721, PMID 3015943, PMID 1721057, PMID 16682971, PMID 16141072